Arginine and proline metabolism in Bacteroides uniformis ATCC 8492
Subsystem of AGORA2 Bacteroides uniformis ATCC 8492, a genome-scale metabolic model of Bacteroides uniformis ATCC 8492, version 2.01. It holds 16 reactions and 19 genes.

- N(2)-acetyl-L-ornithine + Carbamoyl phosphate -> N-Acetyl-L-citrulline + phosphate in the cytosol. N-acetylornithine carbamoyltransferase (EC 2.1.3.9), encoded by 411479.10.peg.739. MetaNetX MNXR8742.
- N(2)-acetyl-L-ornithine + 2-Oxoglutarate <-> 2-acetamido-5-oxopentanoate + L-glutamate in the cytosol. acetylornithine transaminase (EC 2.6.1.11), encoded by 411479.1.718_7.peg. MetaNetX MNXR30610.
- ATP + L-glutamate -> ADP + L-Glutamate 5-phosphate in the cytosol. glutamate 5-kinase (EC 2.7.2.11), encoded by 411479.1.737.peg. MetaNetX MNXR32778.
- L-Glutamate 5-phosphate + H+ + NADPH <-> L-Glutamate 5-semialdehyde + NADP+ + phosphate in the cytosol. Glutamate-5-semialdehyde dehydrogenase, reversible (EC 1.2.1.41), encoded by 411479.1.738.peg. MetaNetX MNXR2454.
- N(2)-acetyl-L-ornithine + L-glutamate <-> N-acetyl-L-glutamate(2-) + Ornithine in the cytosol. ornithine transacetylase (EC 2.3.1.35), encoded by 411479.1.3326_17.peg. MetaNetX MNXR32051.
- N-acetyl-L-glutamate(2-) + ATP -> N-acetyl-L-gamma-glutamyl phosphate(3-) + ADP in the cytosol. acetylglutamate kinase (EC 2.7.2.8), encoded by 411479.10.peg.1146. MetaNetX MNXR382.
- Ornithine + Succinate -> H2O + N2-Succinyl-L-ornithine in the cytosol. putative succinylornthine synthesis (hypothetical reaction), no gene assigned.
- L-arginine + H+ -> agmatinium(2+) + CO2 in the cytosol. arginine decarboxylase (EC 4.1.1.19), encoded by 411479.1.peg.1147. MetaNetX MNXR778.
- agmatinium(2+) + H2O -> N-Carbamoylputrescine + Ammonium in the cytosol. Agmantine deiminase (EC 3.5.3.12), encoded by 411479.1.peg.2123. MetaNetX MNXR81576.
- H2O + 2 H+ + N-Carbamoylputrescine -> CO2 + Ammonium + Putrescine in the cytosol. N-Carbamoylputrescine amidase (EC 3.5.1.53), encoded by 411479.1.peg.2124. MetaNetX MNXR82011.
- 2-Oxoglutarate + erythro-4-hydroxy-L-glutamate(1-) -> 4-hydroxy-2-oxoglutarate(2-) + L-glutamate in the cytosol. L-Erythro-4-Hydroxyglutamate:2-Oxoglutarate Aminotransferase (EC 2.6.1.1), encoded by 411479.1.peg.3155 or (411479.1.peg.3671 and 411479.1.peg.505 and 411479.1.peg.506 and 411479.1.peg.541). MetaNetX MNXR33771.
- 4-hydroxy-2-oxoglutarate(2-) <-> glyoxylate + Pyruvate in the cytosol. 2-dehydro-3-deoxy-phosphogluconate aldolase (EC 4.1.2.14), encoded by 411479.1.peg.1936. MetaNetX MNXR1487.
- 5-Methylthioadenosine + H2O -> 5-Methylthio-D-ribose + Adenine in the cytosol. methylthioadenosine nucleosidase (EC 3.2.2.16), encoded by 411479.1.peg.1445 or 411479.1.peg.3500. MetaNetX MNXR3638.
- NADP+ + L-proline <-> 1-Pyrroline-5-carboxylate + 2 H+ + NADPH in the cytosol. L-ProlineNADP+ 5-oxidoreductase (EC 1.5.1.2), encoded by 411479.10.peg.720. MetaNetX MNXR7299.
- NAD+ + L-proline -> 1-Pyrroline-5-carboxylate + 2 H+ + NADH in the cytosol. L-ProlineNAD+ 5-Oxidoreductase (EC 1.5.1.2, 1.5.99.8), encoded by 411479.1.peg.720. Rhea 14108; KEGG R01248; MetaNetX MNXR102303.
- H2O + N-succinyl-L-citrulline -> L-citrulline + H+ + Succinate in the cytosol. N-succinyl-L-citrulline desuccinylase (spontaneous), no gene assigned.

Genes: 411479.10.peg.1146, 411479.10.peg.739, 411479.1.718_7.peg, 411479.1.peg.2123, 411479.1.peg.1147, 411479.1.peg.1936, 411479.1.peg.3155, 411479.1.peg.3671, 411479.1.peg.505, 411479.1.peg.506, 411479.1.peg.541, 411479.1.738.peg, 411479.1.737.peg, 411479.1.peg.1445, 411479.1.peg.3500, 411479.1.peg.2124, 411479.1.3326_17.peg, 411479.10.peg.720, 411479.1.peg.720